iE2348C_1286 (pascalaldo/bigg_models_data): Lipopolysaccharide Biosynthesis Recycling
Organism: an organism or community that the file does not name
4 reactions and 7 genes.

reaction | equation | compartment | EC | gene rule | PMID
transport cytoplasm to periplasm | undecaprenyl phosphate-4-amino-4-deoxy-L-arabinose [cytosol] → undecaprenyl phosphate-4-amino-4-deoxy-L-arabinose [periplasm] | several | - | - | -
heptosyltransferase IV LPS core synthesis | glucosyl-glucosyl-galactosyl-glucosyl-inner core oligosaccharide lipid A + ADP-L-glycero-D-manno-heptose → ADP + H+ + core oligosaccharide lipid A | cytosol | 2.4.1.56 | E2348C_3871 | -
phosphoethanolamine lipid IVa transport via vector periplasm to extracellular | 1' Phosphoethanolamin lipidIVa + periplasmic lipid A binding protein → 1' Phosphoethanolamin lipidIVa | periplasm | - | (E2348C_3480 and E2348C_4585 and E2348C_4586) or (E2348C_3480 and E2348C_4585 and E2348C_4586 and E2348C_3478) | -
phosphoethanolamine lipid IVa transport via vector periplasm to extracellular | 1' Phosphoethanolamin lipidIVa [periplasm] → 1' Phosphoethanolamin lipidIVa [extracellular space] + periplasmic lipid A binding protein [periplasm] | several | - | E2348C_0057 and E2348C_0541 | -